SRR9220652.asm1 (Gibbons-Lab/2021_microbiome_course_data): Alanine and Aspartate Metabolism
Organism: an organism or community that the file does not name
9 reactions and 15 genes.
The model file names no subsystems; reactions are grouped by the subsystem or pathway that their identifiers have in BiGG, VMH, KEGG or MetaCyc, so a group may be only a fragment of its pathway.

- L-Alanine ⇌ D-Alanine in the cytosol. Alanine racemase (EC 5.1.1.1), encoded by k141_110_7 or k141_162_53.
- 2-Oxoglutarate + L-Alanine ⇌ L-Glutamate + Pyruvate in the cytosol. L-alanine transaminase (EC 2.6.1.2), encoded by k141_15_29 or k141_176_15 or k141_40_96 or k141_68_52.
- 2-Oxoglutarate + L-Aspartate ⇌ L-Glutamate + Oxaloacetate in the cytosol. Aspartate transaminase (EC 2.6.1.1), encoded by k141_147_9 or k141_15_29 or k141_176_15 or k141_178_64 or k141_40_57 or k141_40_96 or k141_68_52.
- L-Asparagine + H2O → L-Aspartate + Ammonium in the periplasm. L-asparaginase (EC 3.5.1.1, 3.5.1.38, 3.5.5.4), encoded by k141_14_8.
- D-Aspartate ⇌ L-Aspartate in the cytosol. Aspartate racemase (EC 5.1.1.13), encoded by k141_55_21.
- L-Aspartate + ATP + L-Glutamine + H2O → AMP + L-Asparagine + L-Glutamate + H+ + Diphosphate in the cytosol. Asparagine synthase (glutamine-hydrolysing) (EC 6.3.5.4), encoded by k141_109_13 or k141_68_50.
- L-Asparagine + H2O → L-Aspartate + Ammonium in the cytosol. L-asparaginase (EC 3.5.1.1, 3.5.1.38, 3.5.5.4), encoded by k141_109_13 or k141_14_8 or k141_68_50.
- L-Aspartate + ATP + Ammonium → AMP + L-Asparagine + H+ + Diphosphate in the cytosol. Asparagine synthetase (EC 6.3.1.1, 6.3.5.4), encoded by k141_109_13 or k141_14_8.
- L-Aspartate + H2O + O2 → Hydrogen peroxide + Ammonium + Oxaloacetate in the cytosol. L-aspartate oxidase (EC 1.4.3.16, 1.4.3.2), encoded by k141_12_6 or k141_68_39.

Genes: k141_110_7, k141_162_53, k141_15_29, k141_176_15, k141_40_96, k141_68_52, k141_109_13, k141_14_8, k141_68_50, k141_12_6, k141_68_39, k141_55_21, k141_147_9, k141_178_64, k141_40_57